One subsystem of AGORA2 Escherichia coli KTE64, a genome-scale metabolic model of Escherichia coli KTE64, version 2.01: 185 reactions and 5 genes.

reaction | equation | compartment | EC | gene rule | PMID
1-hydroxy S-ibuprofen beta-glucuronidase | 1-hydroxy S-ibuprofen-glucuronide + H2O -> 1-hydroxy S-ibuprofen + D-glucuronate + H+ | cytosol | - | 1182671.3.1645_56.peg | -
1-OH-midazolam-glucuronide beta-glucuronidase | 1-OH-midazolam-glucuronide + H2O -> 1-OH-midazolam + D-glucuronate | cytosol | - | 1182671.3.1645_56.peg | -
2-hydroxy-atorvastatin-acyl-glucuronide beta-glucuronidase | 2-hydroxy-atorvastatin-acyl-glucuronide + H2O -> 2-hydroxy-atorvastatin-acid / ortho-hydroxy-atorvastatin acid + D-glucuronate + H+ | cytosol | - | 1182671.3.1645_56.peg | -
2-hydroxy-atorvastatin-lactone-glucuronide beta-glucuronidase | 2-hydroxy-atorvastatin-lactone-glucuronide + H2O -> 2-hydroxy-atorvastatin-lactone / ortho-hydroxy-atorvastatin lactone + D-glucuronate | cytosol | - | 1182671.3.1645_56.peg | -
2-hydroxy-S-ibuprofen beta-glucuronidase | 2-hydroxy S-ibuprofen-glucuronide + H2O -> 2-hydroxy-S-ibuprofen + D-glucuronate + H+ | cytosol | - | 1182671.3.1645_56.peg | -
2-Hydroxy Carbamazepine Glucuronide beta-glucuronidase | 2-Hydroxy Carbamazepine Glucuronide + H2O -> 2-Hydroxycarbamazepine + D-glucuronate | cytosol | - | 1182671.3.1645_56.peg | -
2-Hydroxymetronidazole Glucuronide beta-glucuronidase | 2-Hydroxymetronidazole Glucuronide + H2O -> 2-Hydroxymetronidazole + D-glucuronate | cytosol | - | 1182671.3.1645_56.peg | -
3-hydroxy S-ibuprofen beta-glucuronidase | 3-hydroxy S-ibuprofen-glucuronide + H2O -> 3-hydroxy S-ibuprofen + D-glucuronate + H+ | cytosol | - | 1182671.3.1645_56.peg | -
3-Hydroxy Carbamazepine Glucuronide beta-glucuronidase | 3-Hydroxy Carbamazepine Glucuronide + H2O -> 3-Hydroxycarbamazepine + D-glucuronate | cytosol | - | 1182671.3.1645_56.peg | -
3-Hydroxydesloratadine Glucuronide beta-glucuronidase | 3-Hydroxydesloratadine Glucuronide + H2O -> 3-Hydroxydesloratadine + D-glucuronate | cytosol | - | 1182671.3.1645_56.peg | -
3-Hydroxy N-Desethylamiodarone Glucuronide (3-Hydroxy_MDEA_Glc) (M15) beta-glucuronidase | 3-Hydroxy N-Desethylamiodarone Glucuronide (3-Hydroxy_MDEA_Glc) (M15) + H2O -> 3-Hydroxy N-Desethylamiodarone (3-Hydroxy_MDEA) (M8) + D-glucuronate | cytosol | - | 1182671.3.1645_56.peg | -
3-Hydroxymorphinan O-Glucuronide beta-glucuronidase | 3-Hydroxymorphinan O-Glucuronide + H2O -> 3-Hydroxymorphinan + D-glucuronate | cytosol | - | 1182671.3.1645_56.peg | -
4-Dehydroxytempol 1-O-Glucuronide beta-glucuronidase | 4-Dehydroxytempol 1-O-Glucuronide + H2O -> 4-Dehydroxytempol + D-glucuronate + H+ | cytosol | - | 1182671.3.1645_56.peg | -
4-OH-midazolam-glucuronide beta-glucuronidase | 4-OH-midazolam-glucuronide + H2O -> 4-OH-midazolam + D-glucuronate | cytosol | - | 1182671.3.1645_56.peg | -
4-Hydroxydiclofenac Glucuronide beta-glucuronidase | 4-Hydroxydiclofenac Glucuronide + H2O -> 4-Hydroxydiclofenac + D-glucuronate + H+ | cytosol | - | 1182671.3.1645_56.peg | -
4-Hydroxybenzyl Ketoprofen Glucuronide beta-glucuronidase | 4-Hydroxybenzyl Ketoprofen Glucuronide + H2O -> 4-Hydroxybenzyl Ketoprofen + D-glucuronate + H+ | cytosol | - | 1182671.3.1645_56.peg | -
4-Hydroxy Levamisole Glucuronide beta-glucuronidase | 4-Hydroxy Levamisole Glucuronide + H2O -> 4-Hydroxy Levamisole (M1) + D-glucuronate | cytosol | - | 1182671.3.1645_56.peg | -
4-Hydroxymethamphetamine Glucuronide beta-glucuronidase | 4-Hydroxymethamphetamine Glucuronide + H2O -> 4-Hydroxymethamphetamine + D-glucuronate + H+ | cytosol | - | 1182671.3.1645_56.peg | -
4-Hydroxypropranolol Glucuronide beta-glucuronidase | 4-Hydroxypropranolol Glucuronide + H2O -> 4-Hydroxypropanolol + D-glucuronate | cytosol | - | 1182671.3.1645_56.peg | -
4-Hydroxy Triazolam Glucuronide beta-glucuronidase | 4-Hydroxy Triazolam Glucuronide + H2O -> 4-Hydroxytriazolam + D-glucuronate | cytosol | - | 1182671.3.1645_56.peg | -
4-Hydroxyvoriconazole Glucuronide beta-glucuronidase | 4-Hydroxyvoriconazole Glucuronide + H2O -> 4-Hydroxyvoriconazole + D-glucuronate + H+ | cytosol | - | 1182671.3.1645_56.peg | -
Dihydrouracil Dehydrogenase (NADP) (5,6-dihydro-fluorouracil) | 5,6-Dihydro-5-fluorouracil + NADP+ <-> 5-Fluorouracil + H+ + NADPH | cytosol | - | 1182671.3.2278_36.peg | -
5-hydroxy-fluvastatin-glucuronide beta-glucuronidase | 5-hydroxy-fluvastatin-glucuronide + H2O -> 5-hydroxy-fluvastatin + D-glucuronate | cytosol | - | 1182671.3.1645_56.peg | -
5-Hydroxy-Sulfapyridine-O-Glucuronide beta-glucuronidase | 5-Hydroxy-Sulfapyridine-O-Glucuronide + H2O -> 5-Hydroxy-Sulfapyridine + D-glucuronate + H+ | cytosol | - | 1182671.3.1645_56.peg | -
6-beta-OH-gliclazide-glucuronide beta-glucuronidase | 6-beta-OH-gliclazide-glucuronide + H2O -> 6-beta-OH-gliclazide + D-glucuronate | cytosol | - | 1182671.3.1645_56.peg | -
6-hydroxy-fluvastatin-glucuronide beta-glucuronidase | 6-hydroxy-fluvastatin-glucuronide + H2O -> 6-hydroxy-fluvastatin + D-glucuronate | cytosol | - | 1182671.3.1645_56.peg | -
7-beta-OH-gliclazide beta-glucuronidase | 7-beta-OH-gliclazide-glucuronide + H2O -> 7-beta-OH-gliclazide + D-glucuronate | cytosol | - | 1182671.3.1645_56.peg | -
7-hydroxy-Efavirenz Glucuronide beta-glucuronidase | 7-hydroxy-Efavirenz Glucuronide + H2O -> 7-hydroxy-Efavirenz + D-glucuronate + H+ | cytosol | - | 1182671.3.1645_56.peg | -
8 14-Dihydroxyefavirenz Glucuronide beta-glucuronidase | 8,14-Dihydroxyefavirenz Glucuronide + H2O -> 8,14-Dihydroxyefavirenz + D-glucuronate + H+ | cytosol | - | 1182671.3.1645_56.peg | -
8-hydroxy-Efavirenz Glucuronide beta-glucuronidase | 8-hydroxy-Efavirenz Glucuronide + H2O -> 8-hydroxy-Efavirenz + D-glucuronate + H+ | cytosol | - | 1182671.3.1645_56.peg | -
5-aminosalicylic acid acetylation | 5-Aminosalicylic Acid (Mesalamine) + Acetyl-CoA -> N-Acetyl-5-Aminosalicylic Acid + CoA | cytosol | - | 1182671.3.1448_48.peg | -
Acetaminophen glucuronide beta-glucuronidase | Acetaminophen glucuronide + H2O -> acetaminophen/ paracetamol + D-glucuronate | cytosol | - | 1182671.3.1645_56.peg | -
Acetaminophen Glucuronide beta-glucuronidase | Acetaminophen Glucuronide + H2O -> acetaminophen/ paracetamol + D-glucuronate | cytosol | - | 1182671.3.1645_56.peg | -
Acetyl 4-Aminobenzoylglycine Glucuronide beta-glucuronidase | Acetyl 4-Aminobenzoylglycine Glucuronide + H2O -> Acetyl 4-Aminobenzoylglycine + D-glucuronate | cytosol | - | 1182671.3.1645_56.peg | -
Glycerone Phosphate Phosphohydrolase (Fostamatinib), periplasmatic | O2 [periplasm] + R788 (Fostamatinib) [periplasm] -> CO2 [periplasm] + H+ [cytosol] + phosphate [cytosol] + R406 [periplasm] | several | - | - | -
4-Hydroxyalprazolam Glucuronide beta-glucuronidase | 4-Hydroxyalprazolam Glucuronide + H2O -> 4-Hydroxyalprazolam + D-glucuronate | cytosol | - | 1182671.3.1645_56.peg | -
Alpha-Hydroxyalprazolam Glucuronide beta-glucuronidase | Alpha-Hydroxyalprazolam Glucuronide + H2O -> Alpha-Hydroxyalprazolam + D-glucuronate | cytosol | - | 1182671.3.1645_56.peg | -
Desmethylalfentanil Glucuronide (AM14 Glucuronide) beta-glucuronidase | Desmethylalfentanil Glucuronide (AM14 Glucuronide) + H2O -> Desmethylalfentanil (AM14) + D-glucuronate + H+ | cytosol | - | 1182671.3.1645_56.peg | -
AM1c-glucuronide (cyclosporine) beta-glucuronidase | AM1c-glucuronide (cyclosporine) + H2O -> AM1c (cyclosporine) + D-glucuronate | cytosol | - | 1182671.3.1645_56.peg | -
N-(4-Hydroxyphenyl)Propanamide Glucuronide (AM5 Glucuronide) beta-glucuronidase | N-(4-Hydroxyphenyl)Propanamide Glucuronide (AM5 Glucuronide) + H2O -> N-(4-Hydroxyphenyl)Propanamide (AM5) + D-glucuronate + H+ | cytosol | - | 1182671.3.1645_56.peg | -
Desmethylnoralfentanil Glucuronide (AM6 Glucuronide) beta-glucuronidase | Desmethylnoralfentanil Glucuronide (AM6 Glucuronide) + H2O -> Desmethylnoralfentanil (AM6) + D-glucuronate + H+ | cytosol | - | 1182671.3.1645_56.peg | -
Carboxylamiodarone Glucuronide (M19) beta-glucuronidase | Carboxylamiodarone Glucuronide (M19) + H2O -> Carboxylamiodarone (M12) + D-glucuronate + H+ | cytosol | - | 1182671.3.1645_56.peg | -
Amiodarone Glucuronide (M16) beta-glucuronidase | Amiodarone Glucuronide (M16) + H2O -> Amiodarone + D-glucuronate + H+ | cytosol | - | 1182671.3.1645_56.peg | -
Amantadine M6 Glucuronide beta-glucuronidase | Amantadine M6 Glucuronide + H2O -> Oxidation Product Of M3 M6 + D-glucuronate | cytosol | - | 1182671.3.1645_56.peg | -
4-Aminobenzoylglycine Glucuronide beta-glucuronidase | 4-Aminobenzoylglycine Glucuronide + H2O -> 4-Aminobenzoylglycine + D-glucuronate | cytosol | - | 1182671.3.1645_56.peg | -
atorvastatin-acyl-glucuronide / G2 beta-glucuronidase | atorvastatin-acyl-glucuronide / G2 -> atorvastatin-lactone + D-glucuronate | cytosol | - | 1182671.3.1645_56.peg | -
atorvastatin-ether-glucuronide -G1 beta-glucuronidase | atorvastatin-ether-glucuronide -G1 + 2 H2O -> atorvastatin-acid + 2 D-glucuronate | cytosol | - | 1182671.3.1645_56.peg | -
atorvastatin-lactone-ether-glucuronide / G3 beta-glucuronidase | atorvastatin-lactone-ether-glucuronide / G3 + H2O -> atorvastatin-lactone + D-glucuronate | cytosol | - | 1182671.3.1645_56.peg | -
Bis-(P-Hydroxy-Phenyl)-Pyridyl-2-Methane Glucuronide beta-glucuronidase | Bis-(P-Hydroxy-Phenyl)-Pyridyl-2-Methane Glucuronide + H2O -> (Bis-(P-Hydroxyphenyl)-Pyridyl-2-Methane + D-glucuronate + H+ | cytosol | - | 1182671.3.1645_56.peg | -
BILR M10 beta-glucuronidase | BILR M10 + H2O -> BILR 355 + D-glucuronate + H+ | cytosol | - | 1182671.3.1645_56.peg | -
BILR M12 beta-glucuronidase | BILR M12 + H2O -> BILR M7 + D-glucuronate + H+ | cytosol | - | 1182671.3.1645_56.peg | -
BILR M15 beta-glucuronidase | BILR M15 + H2O -> BILR M14 + D-glucuronate + H+ | cytosol | - | 1182671.3.1645_56.peg | -
BILR M16 beta-glucuronidase | BILR M16 + H2O -> BILR 355 + D-glucuronate + H+ | cytosol | - | 1182671.3.1645_56.peg | -
Bosentan Glucuronide beta-glucuronidase | Bosentan Glucuronide + H2O -> Bosentan + D-glucuronate + H+ | cytosol | - | 1182671.3.1645_56.peg | -
Benzoic Acid Glucuronide beta-glucuronidase | Benzoic Acid Glucuronide + H2O -> benzoate + D-glucuronate + H+ | cytosol | - | 1182671.3.1645_56.peg | -
Chloramphenicol Microbiota nitroreduction, periplasmatic | Chloramphenicol [periplasm] + H+ [cytosol] + NADPH [cytosol] <-> H2O [cytosol] + NADP+ [cytosol] + Nitrosochloramphenicol [periplasm] | several | - | - | -
S-carboxy ibuprofen beta-glucuronidase | S-carboxy ibuprofen glucuronide + H2O -> S-carboxy ibuprofen + D-glucuronate + H+ | cytosol | - | 1182671.3.1645_56.peg | -
Carbamazepine Glucuronide beta-glucuronidase | Carbamazepine Glucuronide + H2O -> Carbamazepine + D-glucuronate | cytosol | - | 1182671.3.1645_56.peg | -
Cytochrome Cbb3 oxidase (Ubiquinol), periplasmatic | 4 H+ [cytosol] + 0.5 O2 [cytosol] + Ubiquinol-8 [cytosol] -> H2O [cytosol] + 4 H+ [periplasm] + Ubiquinone-8 [cytosol] | several | - | - | -
CD6168 Glucuronide beta-glucuronidase | CD6168 Glucuronide + H2O -> CD6168 + D-glucuronate + 2 H+ | cytosol | - | 1182671.3.1645_56.peg | -
Chloramphenicol 3-Glucuronide beta-glucuronidase | Chloramphenicol 3-Glucuronide + H2O -> Chloramphenicol + D-glucuronate | cytosol | - | 1182671.3.1645_56.peg | -
Carboxycelecoxib Glucuronide beta-glucuronidase | Carboxycelecoxib Glucuronide + H2O -> Carboxycelecoxib + D-glucuronate + H+ | cytosol | - | 1182671.3.1645_56.peg | -
Celecoxib Glucuronide beta-glucuronidase | Celecoxib Glucuronide + H2O -> Celecoxib + D-glucuronate | cytosol | - | 1182671.3.1645_56.peg | -
Clopidogrel Acyl-Beta-D-Glucuronide beta-glucuronidase | Clopidogrel Acyl-Beta-D-Glucuronide + H2O -> Clopidogrel Carboxylic Acid + D-glucuronate | cytosol | - | 1182671.3.1645_56.peg | -
cerivastatin-M1-glucuronide beta-glucuronidase | cerivastatin-M1-glucuronide + H2O -> cerivastatin-M1 + D-glucuronate | cytosol | - | 1182671.3.1645_56.peg | -
cerivastatin-M23-glucuronide beta-glucuronidase | cerivastatin-M23-glucuronide + H2O -> cerivastatin-M23 + D-glucuronate | cytosol | - | 1182671.3.1645_56.peg | -
Clonazepam Microbiota nitroreduction, periplasmatic | Clonazepam [periplasm] + 3 H+ [cytosol] + 3 NADPH [cytosol] <-> 7-Aminoclonazepam [periplasm] + 2 H2O [cytosol] + 3 NADP+ [cytosol] | several | - | - | -
Deaminated Amiodarone Glucuronide (M14) beta-glucuronidase | Deaminated Amiodarone Glucuronide (M14) + H2O -> Deaminated Amiodarone (M5) + D-glucuronate | cytosol | - | 1182671.3.1645_56.peg | -
Diclofenac Acyl Glucuronide beta-glucuronidase | Diclofenac Acyl Glucuronide + H2O -> Diclofenac + D-glucuronate + H+ | cytosol | - | 1182671.3.1645_56.peg | -
Di-N-Desethylamiodarone Glucuronide Conjugate (DDEA_Glc) beta-glucuronidase | Di-N-Desethylamiodarone Glucuronide Conjugate (DDEA_Glc) + H2O -> Di-N-Desethylamiodarone (DDEA) + D-glucuronate | cytosol | - | 1182671.3.1645_56.peg | -
Desmethylastemozole Glucuronide beta-glucuronidase | Desmethylastemozole Glucuronide + H2O -> Desmethylastemizole + D-glucuronate | cytosol | - | 1182671.3.1645_56.peg | -
Digoxin 16-Glucuronide beta-glucuronidase | Digoxin 16-Glucuronide + H2O -> Digoxin + D-glucuronate + H+ | cytosol | - | 1182671.3.1645_56.peg | -
Deleobuvir Glucuronide beta-glucuronidase | Deleobuvir Glucuronide + H2O -> Deleobuvir + D-glucuronate + 2 H+ | cytosol | - | 1182671.3.1645_56.peg | -
Donepezil Metabolite M11 beta-glucuronidase | Donepezil Metabolite M11 + H2O -> 6-O-Desmethyldonepezil + D-glucuronate | cytosol | - | 1182671.3.1645_56.peg | -
Donepezil Metabolite M12 beta-glucuronidase | Donepezil Metabolite M12 + H2O -> 5-O-Desmethyl Donepezil + D-glucuronate | cytosol | - | 1182671.3.1645_56.peg | -
Donepezil Metabolite M13 beta-glucuronidase | Donepezil Metabolite M13 + H2O -> Donepezil Metabolite M9 + D-glucuronate | cytosol | - | 1182671.3.1645_56.peg | -
Donepezil Metabolite M14 beta-glucuronidase | Donepezil Metabolite M14 + H2O -> Donepezil Metabolite M9 + D-glucuronate | cytosol | - | 1182671.3.1645_56.peg | -
Etravarine Dihydroxylated Glucuronide beta-glucuronidase | Etravarine Dihydroxylated Glucuronide + H2O -> Etravarine Dihydroxylated (M4, M5, M6) + D-glucuronate + H+ | cytosol | - | 1182671.3.1645_56.peg | -
Dihydroxyvoriconazole Glucuronide beta-glucuronidase | Dihydroxyvoriconazole Glucuronide + H2O -> Dihydroxyvoriconazole + D-glucuronate + H+ | cytosol | - | 1182671.3.1645_56.peg | -
Dextrorphan O-Glucuronide beta-glucuronidase | Dextrorphan O-Glucuronide + H2O -> Dextrorphan + D-glucuronate + H+ | cytosol | - | 1182671.3.1645_56.peg | -
Efavirenz Glucuronide beta-glucuronidase | Efavirenz Glucuronide + H2O -> Efavirenz + D-glucuronate + H+ | cytosol | - | 1182671.3.1645_56.peg | -
Eltrombopag Glucuronide (M2) beta-glucuronidase | Eltrombopag Glucuronide (M2) + H2O -> Eltrombopag + D-glucuronate + H+ | cytosol | - | 1182671.3.1645_56.peg | -
Eltrombopag M4 (Glucuronide Conjugate) beta-glucuronidase | Eltrombopag M4 (Glucuronide Conjugate) + H2O -> D-glucuronate + H+ + Sb_Y (Intermediate Of M4) | cytosol | - | 1182671.3.1645_56.peg | -
Estradiol-17-glucuronide beta-glucuronidase | 17beta-estradiol 3-glucosiduronic acid + H2O -> Estradiol c + D-glucuronate + H+ | cytosol | - | 1182671.3.1645_56.peg | -
Estriol-16-glucuronide beta-glucuronidase | 16-Glucuronide-estriol + H2O -> Estriol c + D-glucuronate + H+ | cytosol | - | 1182671.3.1645_56.peg | -
Estrone-3-glucuronide beta-glucuronidase | estrone 3-glucosiduronic acid + H2O -> Estrone cytosol + D-glucuronate + H+ | cytosol | - | 1182671.3.1645_56.peg | -
Ezetimibe Glucuronide beta-glucuronidase | Ezetimibe Glucuronide + H2O -> Ezetimibe + D-glucuronate | cytosol | - | 1182671.3.1645_56.peg | -
Cytosine Deaminase (5-Fluorocytosine) | 5-Fluorocytosine + H2O + H+ -> 5-Fluorouracil + Ammonium | cytosol | - | 1182671.3.209.peg or 1182671.3.5085.peg | -
Cytosine Deaminase (5-Fluorocytosine), periplasmatic | 5-Fluorocytosine + H2O + H+ -> 5-Fluorouracil + Ammonium | periplasm | - | - | -
fluvstatin-glucuronide beta-glucuronidase | fluvstatin-glucuronide + H2O -> fluvastatin + D-glucuronate | cytosol | - | 1182671.3.1645_56.peg | -
des-isopropyl-dihydro-fluvastatin-tetranor-glucuronide beta-glucuronidase | des-isopropyl-dihydro-fluvastatin-tetranor-glucuronide + H2O -> des-isopropyl-dihydro-fluvastatin-tetranor + D-glucuronate | cytosol | - | 1182671.3.1645_56.peg | -
Galantamine Glucuronide beta-glucuronidase | Galantamine Glucuronide + H2O -> D-glucuronate + Galantamine | cytosol | - | 1182671.3.1645_56.peg | -
Gemfibrozil 1-O-Beta-Glucuronide beta-glucuronidase | Gemfibrozil 1-O-Beta-Glucuronide + H2O -> D-glucuronate + Gemfibrozil + H+ | cytosol | - | 1182671.3.1645_56.peg | -
M3 Glucuronide beta-glucuronidase | M3 Glucuronide + H2O -> D-glucuronate + Gemfibrozil M3 (Benzoic Acid Metabolite) + H+ | cytosol | - | 1182671.3.1645_56.peg | -
M2 Glucuronide beta-glucuronidase | M2 Glucuronide + H2O -> D-glucuronate + Gemfibrozil M2 (Benzyl Alcohol Metabolite) + H+ | cytosol | - | 1182671.3.1645_56.peg | -
M1 Glucuronide beta-glucuronidase | M1 Glucuronide + H2O -> D-glucuronate + Gemfibrozil M1 (4-Ring Hydroxylated Metabolite) + H+ | cytosol | - | 1182671.3.1645_56.peg | -
glucuronide-thiomethyl-acetaminophen conjugate beta-glucuronidase | glucuronide-thiomethyl-acetaminophen conjugate + H2O -> D-glucuronate + thiomethyl-conjugate-acetaminophen | cytosol | - | 1182671.3.1645_56.peg | -
H+/K+ Gastric/Non-Gastric P-ATPase And ABC ATPase, periplasmatic | ATP [cytosol] + H2O [cytosol] + potassium [periplasm] -> ADP [cytosol] + H+ [periplasm] + potassium [cytosol] + phosphate [cytosol] | several | 3.6.3.10, 3.6.3.12 | - | -
Hesperetin 3 7-Diglucuronide beta-glucuronidase | H2O + Hesperetin 3,7-Diglucuronide -> D-glucuronate + Hesperetin 7-O-Glucuronide (Aglycone Of Hesperidin) | cytosol | - | 1182671.3.1645_56.peg | -
Hesperetin 7-O-Glucuronide (Aglycone Of Hesperidin) beta-glucuronidase | H2O + Hesperetin 7-O-Glucuronide (Aglycone Of Hesperidin) -> D-glucuronate + Hesperetin | cytosol | - | 1182671.3.1645_56.peg | -
Hesperetin 3 7-Diglucuronide beta-glucuronidase | H2O + Hesperetin 3,7-Diglucuronide -> D-glucuronate + Hesperetin 3-O-Glucuronide (Aglycone Of Hesperidin) | cytosol | - | 1182671.3.1645_56.peg | -
Hesperetin 3-O-Glucuronide (Aglycone Of Hesperidin) beta-glucuronidase | H2O + Hesperetin 3-O-Glucuronide (Aglycone Of Hesperidin) -> D-glucuronate + Hesperetin | cytosol | - | 1182671.3.1645_56.peg | -
Hesperetin 3-O-Glucuronide 7-Sulfate beta-glucuronidase | H2O + Hesperetin 3-O-Glucuronide 7-Sulfate -> D-glucuronate + H+ + Hesperetin 7-O-Sulfate | cytosol | - | 1182671.3.1645_56.peg | -
Hesperetin 7-O-Glucuronide 3-Sulfate beta-glucuronidase | H2O + Hesperetin 7-O-Glucuronide 3-Sulfate -> D-glucuronate + H+ + Hesperetin 3-O-Sulfate | cytosol | - | 1182671.3.1645_56.peg | -
ibuprofen acyl glucuronide beta-glucuronidase | H2O + ibuprofen acyl glucuronide -> D-glucuronate + H+ + ibuprofen-S | cytosol | - | 1182671.3.1645_56.peg | -
Indomethacin Glucuronide beta-glucuronidase | H2O + Indomethacin Glucuronide -> D-glucuronate + H+ + Indomethacin | cytosol | - | 1182671.3.1645_56.peg | -
Indanyl Glucuronide M1 beta-glucuronidase | H2O + Indanyl Glucuronide M1 -> D-glucuronate + H+ + Indinavir | cytosol | - | 1182671.3.1645_56.peg | -
5-aminosalicylic acid acetylation | Acetyl-CoA + Isoniazid <-> N-Acetylisoniazid + CoA | cytosol | - | 1182671.3.1448_48.peg | -
Isosorbide 5-Mononitrate 2-Beta-D-Glucuronide beta-glucuronidase | H2O + Isosorbide 5-Mononitrate 2-Beta-D-Glucuronide -> D-glucuronate + Isosorbide 5-Mononitrate | cytosol | - | 1182671.3.1645_56.peg | -
Ketoprofen Glucuronide beta-glucuronidase | H2O + Ketoprofen Glucuronide -> D-glucuronate + H+ + Ketoprofen (2-(3-Benzoylphenyl)Propionic Acid) | cytosol | - | 1182671.3.1645_56.peg | -
Losartan-N1-glucuronide beta-glucuronidase | H2O + Losartan-N1-glucuronide -> D-glucuronate + H+ + Losartan | cytosol | - | 1182671.3.1645_56.peg | -
Losartan-M4 (glucuronide derivative) beta-glucuronidase | H2O + Losartan-M4 (glucuronide derivative) -> D-glucuronate + H+ + Losartan-E3174/ losartan-M6 | cytosol | - | 1182671.3.1645_56.peg | -
Losartan-N2-glucuronide / Losartan-M7 beta-glucuronidase | H2O + Losartan-N2-glucuronide / Losartan-M7 -> D-glucuronate + H+ + Losartan | cytosol | - | 1182671.3.1645_56.peg | -
Midazolam-glucuronide beta-glucuronidase | H2O + Midazolam-Glucuronide -> D-glucuronate + H+ + Midazolam | cytosol | - | 1182671.3.1645_56.peg | -
Midazolam Glucuronide beta-glucuronidase | H2O + Midazolam Glucuronide -> D-glucuronate + Midazolam | cytosol | - | 1182671.3.1645_56.peg | -
Misonidazole Glucuronide beta-glucuronidase | H2O + Misonidazole Glucuronide -> D-glucuronate + Misonidazole | cytosol | - | 1182671.3.1645_56.peg | -
Morphine 3-Glucuronide beta-glucuronidase | H2O + Morphine 3-Glucuronide -> D-glucuronate + H+ + Morphine | cytosol | - | 1182671.3.1645_56.peg | -
Morphine 6-Glucuronide beta-glucuronidase | H2O + Morphine 6-Glucuronide -> D-glucuronate + H+ + Morphine | cytosol | - | 1182671.3.1645_56.peg | -
Metronidazole Beta-D-Glucuronide beta-glucuronidase | H2O + Metronidazole Beta-D-Glucuronide -> D-glucuronate + Metronidazole | cytosol | - | 1182671.3.1645_56.peg | -
Nisoldipine (M5) Glucuronide beta-glucuronidase | H2O + Nisoldipine (M5) Glucuronide -> D-glucuronate + H+ + Nisoldipine (M5) | cytosol | - | 1182671.3.1645_56.peg | -
Norverapamil Glucuronide beta-glucuronidase | H2O + H+ + Norverapamil Glucuronide -> D-glucuronate + Norverapamil | cytosol | - | 1182671.3.1645_56.peg | -
beta-glucuronidase reaction product export Norverapamil, periplasmatic | Norverapamil [cytosol] -> Norverapamil [periplasm] | several | - | - | -
Nitrazepam Microbiota nitroreduction, periplasmatic | 3 H+ [periplasm] + 3 NADPH [cytosol] + Nitrazepam, Benzalin, Neozepam [periplasm] <-> 7-Amino Nitrozepam [periplasm] + 2 H2O [periplasm] + 3 NADP+ [cytosol] | several | - | - | -
N-Hydroxylated Phenacetin Glucuronide beta-glucuronidase | N-Hydroxylated Phenacetin Glucuronide + H2O -> N-Hydroxylated Phenacetin + D-glucuronate | cytosol | - | 1182671.3.1645_56.peg | -
O-Desmethylepigalantamine Glucuronide beta-glucuronidase | H2O + O-Desmethylepigalantamine Glucuronide -> D-glucuronate + O-Desmethylepigalantamine | cytosol | - | 1182671.3.1645_56.peg | -
O-Desmethylgalantamine Glucuronide beta-glucuronidase | H2O + O-Desmethylgalantamine Glucuronide -> D-glucuronate + O-Desmethylgalantamine | cytosol | - | 1182671.3.1645_56.peg | -
Etravarine Monohydroxylated Glucuronide (M7) beta-glucuronidase | H2O + Etravarine Monohydroxylated Glucuronide (M7) -> D-glucuronate + H+ + Etravarine Monohydroxylated (M1, M2, M3) | cytosol | - | 1182671.3.1645_56.peg | -
Phenobarbital O-Glucuronide beta-glucuronidase | H2O + Phenobarbital O-Glucuronide -> D-glucuronate + P-Hydroxyphenobarbital | cytosol | - | 1182671.3.1645_56.peg | -
3-(3-Hydroxyphenyl)Propionate Glucuronide beta-glucuronidase | H2O + 3-(3-Hydroxyphenyl)Propionate Glucuronide -> D-glucuronate + p-hydroxyphenylpropionic acid | cytosol | - | 1182671.3.1645_56.peg | -
Phenacetin Glucuronide beta-glucuronidase | H2O + Phenacetin Glucuronide -> N-Hydroxylated Phenacetin + D-glucuronate | cytosol | - | 1182671.3.1645_56.peg | -
Probenecid Acyl Beta-D-Glucuronide beta-glucuronidase | H2O + Probenecid Acyl Beta-D-Glucuronide -> D-glucuronate + H+ + Probenecid | cytosol | - | 1182671.3.1645_56.peg | -
Prontosil Glucuronide beta-glucuronidase | H2O + Prontosil Glucuronide -> D-glucuronate + Prontosil | cytosol | - | 1182671.3.1645_56.peg | -
Propranolol Glucuronide beta-glucuronidase | H2O + Propranolol Glucuronide -> D-glucuronate + Propranolol | cytosol | - | 1182671.3.1645_56.peg | -
Paroxetine Mii Glucuronide beta-glucuronidase | H2O + Paroxetine Mii Glucuronide -> D-glucuronate + H+ + Paroxetine Mii | cytosol | - | 1182671.3.1645_56.peg | -
Paroxetine Mi Glucuronide beta-glucuronidase | H2O + Paroxetine Mi Glucuronide -> D-glucuronate + H+ + Paroxetine Mi | cytosol | - | 1182671.3.1645_56.peg | -
pitavastatin-glucuronide beta-glucuronidase | 2 H2O + pitavastatin-glucuronide -> 2 D-glucuronate + 2 H+ + pitavastatin | cytosol | - | 1182671.3.1645_56.peg | -
pravastatin glucuronide beta-glucuronidase | H2O + pravastatin glucuronide -> D-glucuronate + pravastatin | cytosol | - | 1182671.3.1645_56.peg | -
Lactam N-Glucuronide Of R406 beta-glucuronidase | H2O + Lactam N-Glucuronide Of R406 -> D-glucuronate + H+ + R406 | cytosol | - | 1182671.3.1645_56.peg | -
Glucuronide R529 beta-glucuronidase | H2O + Glucuronide R529 -> D-glucuronate + H+ + R529 | cytosol | - | 1182671.3.1645_56.peg | -
Regorafenib-glucuronide beta-glucuronidase | H2O + regorafenib-N-ß-glucuronide -> D-glucuronate + H+ + Regorafenib | cytosol | - | 1182671.3.1645_56.peg | -
Repaglinide Acyl-Beta-D-Glucuronide beta-glucuronidase | H2O + Repaglinide Acyl-Beta-D-Glucuronide -> D-glucuronate + H+ + Repaglinide | cytosol | - | 1182671.3.1645_56.peg | -
SKF 104557 Carbamyl Glucuronide beta-glucuronidase | H2O + SKF 104557 Carbamyl Glucuronide -> CO2 + D-glucuronate + H+ + SKF 104557 (N-Despropyl Ropinirole) | cytosol | - | 1182671.3.1645_56.peg | -
SKF 96990 Glucuronide beta-glucuronidase | H2O + SKF 96990 Glucuronide -> D-glucuronate + SKF 96990 | cytosol | - | 1182671.3.1645_56.peg | -
SKF 89124 Glucuronide beta-glucuronidase | H2O + SKF 89124 Glucuronide -> D-glucuronate + Hydroxy Ropinirole | cytosol | - | 1182671.3.1645_56.peg | -
rosuvastatin-glucuronide beta-glucuronidase | 2 H2O + rosuvastatin-glucuronide -> 2 D-glucuronate + 2 H+ + rosuvastatin | cytosol | - | 1182671.3.1645_56.peg | -
R-6-Hydroxywarfarin Glucuronate beta-glucuronidase | R-6-Hydroxywarfarin Glucuronate + H2O -> R-6-Hydroxywarfarin + D-glucuronate + 2 H+ | cytosol | - | 1182671.3.1645_56.peg | -
R-7-Hydroxy Warfarin Glucuronate beta-glucuronidase | R-7-Hydroxy Warfarin Glucuronate + H2O -> R-7-Hydroxywarfarin + D-glucuronate + 2 H+ | cytosol | - | 1182671.3.1645_56.peg | -
R-8-Hydroxywarfarin Glucuronate beta-glucuronidase | R-8-Hydroxywarfarin Glucuronate + H2O -> R-8-Hydroxywarfarin + D-glucuronate + 2 H+ | cytosol | - | 1182671.3.1645_56.peg | -
SCH 488128 beta-glucuronidase | H2O + SCH 488128 -> Ezetimibe + D-glucuronate | cytosol | - | 1182671.3.1645_56.peg | -
SCH 57871 Glucuronide beta-glucuronidase | H2O + SCH 57871 Glucuronide -> D-glucuronate + SCH 57871 | cytosol | - | 1182671.3.1645_56.peg | -
Selenate reductase (2-demethylmenaquinone), periplasmatic | 2-Demethylmenaquinol 8 [cytosol] + selenate [periplasm] -> 2-Demethylmenaquinone 8 [cytosol] + H2O [periplasm] + selenite [periplasm] | several | - | - | -
Selenate reductase (Menaquinol), periplasmatic | Menaquinol 8 [cytosol] + selenate [periplasm] -> H2O [periplasm] + Menaquinone 8 [cytosol] + selenite [periplasm] | several | - | - | -
Nw 1689 Acyl Glucuronide beta-glucuronidase | H2O + Nw 1689 Acyl Glucuronide -> D-glucuronate + H+ + Nw 1689 (N-Dealkylated Safinamide) | cytosol | - | 1182671.3.1645_56.peg | -
Sulfathiazole Glucuronide beta-glucuronidase | H2O + Sulfathiazole Glucuronide -> D-glucuronate + Sulfathiazole | cytosol | - | 1182671.3.1645_56.peg | -
simvastatin-acyl-glucuronide beta-glucuronidase | H2O + simvastatin-acyl-glucuronide -> D-glucuronate + H+ + simvastatin dihydroxy acid form | cytosol | - | 1182671.3.1645_56.peg | -
2-Sulfamoylacetylphenol Glucuronide beta-glucuronidase | H2O + 2-Sulfamoylacetylphenol Glucuronide -> D-glucuronate + H+ + 2-Sulfamoylacetylphenol | cytosol | - | 1182671.3.1645_56.peg | -
SN38 glucuronide beta-glucuronidase | H2O + SN38 glucuronide -> D-glucuronate + H+ + SN-38 | cytosol | - | 1182671.3.1645_56.peg | -
Sulfinpyrazone Glucuronide beta-glucuronidase | H2O + Sulfinpyrazone Glucuronide -> D-glucuronate + Sulfinpyrazone | cytosol | - | 1182671.3.1645_56.peg | -
Sulfinpyrazone Sulfone Glucuronide beta-glucuronidase | H2O + Sulfinpyrazone Sulfone Glucuronide -> D-glucuronate + Sulfinpyrazone Sulfone | cytosol | - | 1182671.3.1645_56.peg | -
Sitagliptin M3 (Ether Glucuronide Conjugate Of A Hydroxylated Derivative) beta-glucuronidase | H2O + Sitagliptin M3 (Ether Glucuronide Conjugate Of A Hydroxylated Derivative) -> D-glucuronate + Sitagliptin | cytosol | - | 1182671.3.1645_56.peg | -
Sitagliptin M4 (N-Carbomyl Glucuronide Conjugate) beta-glucuronidase | H2O + H+ + Sitagliptin M4 (N-Carbomyl Glucuronide Conjugate) -> CO2 + D-glucuronate + Sitagliptin | cytosol | - | 1182671.3.1645_56.peg | -
S-4-Hydroxywarfarin Glucuronate beta-glucuronidase | S-4-Hydroxywarfarin Glucuronate + H2O -> S-4-Hydroxywarfarin + D-glucuronate + 2 H+ | cytosol | - | 1182671.3.1645_56.peg | -
S-6-Hydroxywarfarin Glucuronate beta-glucuronidase | S-6-Hydroxywarfarin Glucuronate + H2O -> S-6-Hydroxywarfarin + D-glucuronate + 2 H+ | cytosol | - | 1182671.3.1645_56.peg | -
N-(2-Methyl-3-Chlorophenyl)-Anthranilic Acid beta-glucuronidase | H2O + N-(2-Methyl-3-Chlorophenyl)-Anthranilic Acid -> D-glucuronate + H+ + Tolfenamic Acid | cytosol | - | 1182671.3.1645_56.peg | -
Troglitazone Glucuronide beta-glucuronidase | H2O + Troglitazone Glucuronide -> D-glucuronate + Troglitazone | cytosol | - | 1182671.3.1645_56.peg | -
NAD(P) transhydrogenase, periplasmatic | 2 H+ [periplasm] + NADH [cytosol] + NADP+ [cytosol] -> 2 H+ [cytosol] + NAD+ [cytosol] + NADPH [cytosol] | several | 1.6.1.1 | - | -
N-(2-Hydroxymethyl-3-Chlorophenyl)-Anthranilic Acid beta-glucuronidase | H2O + N-(2-Hydroxymethyl-3-Chlorophenyl)-Anthranilic Acid -> D-glucuronate + H+ + Tolfenamic Acid 2 | cytosol | - | 1182671.3.1645_56.peg | -
N-(2-Hydroxymethyl-3-Chloro-4-Hydroxyphenyl)-Anthranilic Acid beta-glucuronidase | H2O + N-(2-Hydroxymethyl-3-Chloro-4-Hydroxyphenyl)-Anthranilic Acid -> D-glucuronate + H+ + Tolfenamic Acid 2A | cytosol | - | 1182671.3.1645_56.peg | -
N-(2-Formyl-3-Chlorophenyl) Anthranilic Acid beta-glucuronidase | H2O + N-(2-Formyl-3-Chlorophenyl) Anthranilic Acid -> D-glucuronate + H+ + Tolfenamic Acid 3 | cytosol | - | 1182671.3.1645_56.peg | -
Tolfenamic Acid M4A beta-glucuronidase | H2O + Tolfenamic Acid M4A -> D-glucuronate + H+ + Tolfenamic Acid 1A | cytosol | - | 1182671.3.1645_56.peg | -
N-(2-Methyl-3- Chloro-4-Hydroxyphenyl)-Anthranilic Acid beta-glucuronidase | H2O + N-(2-Methyl-3- Chloro-4-Hydroxyphenyl)-Anthranilic Acid -> D-glucuronate + H+ + Tolfenamic Acid 1A | cytosol | - | 1182671.3.1645_56.peg | -
Tolfenamic Acid M5A beta-glucuronidase | H2O + Tolfenamic Acid M5A -> D-glucuronate + Tolfenamic Acid 1B | cytosol | - | 1182671.3.1645_56.peg | -
Tolfenamic Acid M5B beta-glucuronidase | H2O + Tolfenamic Acid M5B -> D-glucuronate + N-(2-Methyl-3-Chloro-5-Hydroxyphenyl)-Anthranilic Acid | cytosol | - | 1182671.3.1645_56.peg | -
N-(2-Methyl-3-Chloro-5-Hydroxyphenyl)-Anthranilic Acid beta-glucuronidase | H2O + N-(2-Methyl-3-Chloro-5-Hydroxyphenyl)-Anthranilic Acid -> D-glucuronate + H+ + Tolfenamic Acid 1B | cytosol | - | 1182671.3.1645_56.peg | -
N-(2-Carboxy-3-Chlorophenyl)-Anthranilic Acid beta-glucuronidase | H2O + N-(2-Carboxy-3-Chlorophenyl)-Anthranilic Acid -> D-glucuronate + H+ + Tolfenamic Acid 4 | cytosol | - | 1182671.3.1645_56.peg | -
N-(2-Methyl-3-Chloro-4-Metoxyphenyl)-Anthranilic Acid beta-glucuronidase | H2O + N-(2-Methyl-3-Chloro-4-Metoxyphenyl)-Anthranilic Acid -> D-glucuronate + H+ + Tolfenamic Acid 1X | cytosol | - | 1182671.3.1645_56.peg | -
Telmisartan Glucuronide beta-glucuronidase | H2O + Telmisartan Glucuronide -> D-glucuronate + H+ + Telmisartan | cytosol | - | 1182671.3.1645_56.peg | -
Tolcapone N-Acetyl Amino Glucuronide beta-glucuronidase | H2O + Tolcapone N-Acetyl Amino Glucuronide -> D-glucuronate + Tolcapone N-Acetyl Amino Metabolite | cytosol | - | 1182671.3.1645_56.peg | -
Tolcapone Amine Glucuronide beta-glucuronidase | H2O + Tolcapone Amine Glucuronide -> D-glucuronate + Tolcapone Amine Derivative | cytosol | - | 1182671.3.1645_56.peg | -
Tolcapone 3-Beta-D-Glucuronide beta-glucuronidase | H2O + Tolcapone 3-Beta-D-Glucuronide -> D-glucuronate + Tolcapone | cytosol | - | 1182671.3.1645_56.peg | -
Tempol 1-O-Glucuronide And 4-O-Glucoside beta-glucuronidase | H2O + Tempol 1-O-Glucuronide And 4-O-Glucoside -> D-glucuronate + H+ + Tempol 4-O-Glucoside | cytosol | - | 1182671.3.1645_56.peg | -
Tempol 4-O-Glucuronide beta-glucuronidase | H2O + Tempol 4-O-Glucuronide -> D-glucuronate + H+ + Tempol Hydroxylamine | cytosol | - | 1182671.3.1645_56.peg | -
thiomethyl-sulphoxide-acetaminophen-glucuronide beta-glucuronidase | H2O + thiomethyl-sulphoxide-acetaminophen-glucuronide -> D-glucuronate + thiomethyl-sulphoxide-conjugate-acetaminophen | cytosol | - | 1182671.3.1645_56.peg | -
Eltrombopag M3 (Glucuronide Conjugate) beta-glucuronidase | 2 S-Adenosyl-L-homocysteine + Eltrombopag M3 (Glucuronide Conjugate) + 4 H+ + 2 NADH -> 2 S-Adenosyl-L-methionine + D-glucuronate + 2 NAD+ + Sb-611855 (Intermediate Of M3) | cytosol | - | 1182671.3.1645_56.peg | -
glucuronide-conjugate of 3-methoxy-acetaminophen beta-glucuronidase | S-Adenosyl-L-methionine + glucuronide-conjugate of 3-methoxy-acetaminophen + H2O -> 3-methoxy-acetaminophen + S-Adenosyl-L-homocysteine + D-glucuronate + H+ | cytosol | - | 1182671.3.1645_56.peg | -

Genes: 1182671.3.1645_56.peg, 1182671.3.2278_36.peg, 1182671.3.1448_48.peg, 1182671.3.209.peg, 1182671.3.5085.peg

Subsystem: Drug metabolism